EMBL GEMs Clostridium botulinum A str ATCC 3502: Central Metabolism
Organism: Clostridium botulinum A str ATCC 3502
3 reactions and 3 genes.
The model file names no subsystems; reactions are grouped by the subsystem or pathway that their identifiers have in BiGG, VMH, KEGG or MetaCyc, so a group may be only a fragment of its pathway.

1. Inositol 2-dehydrogenase (INS2D), EC 1.1.1.18
   Myo-Inositol + Nicotinamide adenine dinucleotide -> H+ + Nicotinamide adenine dinucleotide - reduced + 2-Inosose  (cytosol)
   Genes: YP_001255599.1

2. 3-oxoacid CoA-transferase (Succinyl-CoA: acetoacetate) (OCOAT1), EC 2.8.3.5
   Acetoacetate + Succinyl-CoA -> Acetoacetyl-CoA + Succinate  (cytosol)
   Genes: YP_001255346.1

3. Pyruvate,phosphate dikinase. (PPDK), EC 2.7.9.1
   ATP + Phosphate + Pyruvate -> AMP + H+ + Phosphoenolpyruvate + Diphosphate  (cytosol)
   Genes: YP_001255434.1